Chloroalkane and chloroalkene degradation - Janthinobacterium sp. 1_2014MBL_MicDiv
KEGG pathway jaz00625
Organism: Janthinobacterium sp. 1_2014MBL_MicDiv (Prokaryotes > Bacteria > Betaproteobacteria > Janthinobacterium)
Projected from a reference pathway through KEGG orthologs, so not all of it need apply to this organism.
Class: Metabolism > Xenobiotics biodegradation and metabolism

Reactions
- 2-Chloroethanol => Chloroacetaldehyde. 2-Chloroethanol + 2 Ferricytochrome c <=> Chloroacetaldehyde + 2 Ferrocytochrome c + 2 H+ (R05285, EC 1.1.2.8). Catalysed by alcohol dehydrogenase (cytochrome c): YQ44_22255.
- Chloroacetaldehyde => Chloroacetic acid. Chloroacetaldehyde + NAD+ + H2O <=> Chloroacetic acid + NADH + H+ (R05286, EC 1.2.1.3). Catalysed by aldehyde dehydrogenase (NAD+): YQ44_22090.
- Chloroacetic acid => Glycolate. Chloroacetic acid + H2O <=> Glycolate + Hydrochloric acid (R05287, EC 3.8.1.2). Catalysed by 2-haloacid dehalogenase: YQ44_03225.
- trans-3-Chloro-2-propene-1-ol => trans-3-Chloroallyl aldehyde. trans-3-Chloro-2-propene-1-ol + NAD+ <=> trans-3-Chloroallyl aldehyde + NADH + H+ (R05233, EC 1.1.1.1). Catalysed by S-(hydroxymethyl)glutathione dehydrogenase / alcohol dehydrogenase: YQ44_23070, YQ44_24010.
- trans-3-Chloroallyl aldehyde => trans-3-Chloroacrylic acid. trans-3-Chloroallyl aldehyde + H2O <=> trans-3-Chloroacrylic acid + 2 H+ (R05237, EC 1.2.1.3). Catalysed by aldehyde dehydrogenase (NAD+): YQ44_22090.
- cis-3-Chloro-2-propene-1-ol => cis-3-Chloroallyl aldehyde. cis-3-Chloro-2-propene-1-ol + NAD+ <=> cis-3-Chloroallyl aldehyde + NADH + H+ (R05234, EC 1.1.1.1). Catalysed by S-(hydroxymethyl)glutathione dehydrogenase / alcohol dehydrogenase: YQ44_23070, YQ44_24010.
- cis-3-Chloroallyl aldehyde => cis-3-Chloroacrylic acid. cis-3-Chloroallyl aldehyde + H2O <=> cis-3-Chloroacrylic acid + 2 H+ (R05238, EC 1.2.1.3). Catalysed by aldehyde dehydrogenase (NAD+): YQ44_22090.
